Histidine metabolism - Klebsiella pneumoniae blaNDM-1
KEGG pathway kpb00340
Organism: Klebsiella pneumoniae blaNDM-1 (Prokaryotes > Bacteria > Enterobacteria > Klebsiella)
Projected from a reference pathway through KEGG orthologs, so not all of it need apply to this organism.
Class: Metabolism > Amino acid metabolism

[Histidine biosynthesis, PRPP => histidine (module M00026, complete in this genome)]
(1) 5-Phospho-alpha-D-ribose 1-diphosphate <=> 1-(5-Phospho-D-ribosyl)-ATP. 1-(5-Phospho-D-ribosyl)-ATP + Diphosphate <=> ATP + 5-Phospho-alpha-D-ribose 1-diphosphate (R01071, EC 2.4.2.17). Catalysed by ATP phosphoribosyltransferase: hisG (FH42_08495).
(2) 1-(5-Phospho-D-ribosyl)-ATP => Phosphoribosyl-AMP. 1-(5-Phospho-D-ribosyl)-ATP + H2O <=> Phosphoribosyl-AMP + Diphosphate (R04035, EC 3.6.1.31). Catalysed by phosphoribosyl-AMP cyclohydrolase / phosphoribosyl-ATP pyrophosphohydrolase: FH42_08530.
(3) Phosphoribosyl-AMP => 5-(5-Phospho-D-ribosylaminoformimino)-1-(5-phosphoribosyl)-imidazole-4-carboxamide. Phosphoribosyl-AMP + H2O <=> 5-(5-Phospho-D-ribosylaminoformimino)-1-(5-phosphoribosyl)-imidazole-4-carboxamide (R04037, EC 3.5.4.19). Catalysed by phosphoribosyl-AMP cyclohydrolase / phosphoribosyl-ATP pyrophosphohydrolase: FH42_08530.
(4) 5-(5-Phospho-D-ribosylaminoformimino)-1-(5-phosphoribosyl)-imidazole-4-carboxamide <=> N-(5'-Phospho-D-1'-ribulosylformimino)-5-amino-1-(5''-phospho-D-ribosyl)-4-imidazolecarboxamide (R04640, EC 5.3.1.16). Catalysed by phosphoribosylformimino-5-aminoimidazole carboxamide ribotide isomerase: FH42_08520.
(5) N-(5'-Phospho-D-1'-ribulosylformimino)-5-amino-1-(5''-phospho-D-ribosyl)-4-imidazolecarboxamide => D-erythro-1-(Imidazol-4-yl)glycerol 3-phosphate. N-(5'-Phospho-D-1'-ribulosylformimino)-5-amino-1-(5''-phospho-D-ribosyl)-4-imidazolecarboxamide + L-Glutamine <=> D-erythro-1-(Imidazol-4-yl)glycerol 3-phosphate + 1-(5'-Phosphoribosyl)-5-amino-4-imidazolecarboxamide + L-Glutamate (R04558, EC 4.3.2.10). Catalysed by imidazole glycerol-phosphate synthase subunit HisF: FH42_08525; imidazole glycerol-phosphate synthase subunit HisH: hisH (FH42_08515).
(6) D-erythro-1-(Imidazol-4-yl)glycerol 3-phosphate => 3-(Imidazol-4-yl)-2-oxopropyl phosphate. D-erythro-1-(Imidazol-4-yl)glycerol 3-phosphate <=> 3-(Imidazol-4-yl)-2-oxopropyl phosphate + H2O (R03457, EC 4.2.1.19). Catalysed by imidazoleglycerol-phosphate dehydratase / histidinol-phosphatase: FH42_08510.
(7) 3-(Imidazol-4-yl)-2-oxopropyl phosphate <=> L-Histidinol phosphate. L-Histidinol phosphate + 2-Oxoglutarate <=> 3-(Imidazol-4-yl)-2-oxopropyl phosphate + L-Glutamate (R03243, EC 2.6.1.9). Catalysed by histidinol-phosphate aminotransferase: FH42_08505.
(8) L-Histidinol phosphate => L-Histidinol. L-Histidinol phosphate + H2O <=> L-Histidinol + Orthophosphate (R03013, EC 3.1.3.15). Catalysed by imidazoleglycerol-phosphate dehydratase / histidinol-phosphatase: FH42_08510.
(9) L-Histidinol => L-Histidinal. L-Histidinol + NAD+ <=> L-Histidinal + NADH + H+ (R03012, EC 1.1.1.23). Catalysed by histidinol dehydrogenase: hisD (FH42_08500).
(10) L-Histidinal => L-Histidine. L-Histidinal + H2O + NAD+ <=> L-Histidine + NADH + H+ (R01163, EC 1.1.1.23). Catalysed by histidinol dehydrogenase: hisD.

[Histidine degradation, histidine => N-formiminoglutamate => glutamate (module M00045, complete in this genome)]
(1) L-Histidine => Urocanate. L-Histidine <=> Urocanate + Ammonia (R01168, EC 4.3.1.3). Catalysed by histidine ammonia-lyase: FH42_25000.
(2) Urocanate => 4-Imidazolone-5-propanoate. 4-Imidazolone-5-propanoate <=> Urocanate + H2O (R02914, EC 4.2.1.49). Catalysed by urocanate hydratase: FH42_24995.
(3) 4-Imidazolone-5-propanoate => N-Formimino-L-glutamate. 4-Imidazolone-5-propanoate + H2O <=> N-Formimino-L-glutamate (R02288, EC 3.5.2.7). Catalysed by imidazolonepropionase: FH42_24980.
(4) N-Formimino-L-glutamate => N-Formyl-L-glutamate. Reaction R02286. No gene is listed for this step.
(5) N-Formyl-L-glutamate => L-Glutamate. Reaction R00525. No gene is listed for this step.
  Alternative to steps 4-5: N-Formimino-L-glutamate => L-Glutamate. N-Formimino-L-glutamate + H2O <=> L-Glutamate + Formamide (R02285, EC 3.5.3.8). Catalysed by formiminoglutamase: FH42_24985.

[Compounds on the reference map, across all species]
L-Glutamate; 2-Oxoglutarate; L-Aspartate; 5-Phospho-alpha-D-ribose 1-diphosphate; L-Histidine; Carnosine; Histamine; N-Formimino-L-glutamate; Urocanate; L-Histidinol; N-Formyl-L-aspartate; N-Formyl-L-glutamate; L-Histidinol phosphate; N(pi)-Methyl-L-histidine; beta-Alanyl-N(pi)-methyl-L-histidine; 3-(Imidazol-4-yl)-2-oxopropyl phosphate; L-Histidinal; 1-(5-Phospho-D-ribosyl)-ATP; Phosphoribosyl-AMP; Imidazole-4-acetate; Imidazol-5-yl-pyruvate; N-Formimino-L-aspartate; 4-Imidazolone-5-propanoate; 1-(5-Phosphoribosyl)imidazole-4-acetate; D-erythro-1-(Imidazol-4-yl)glycerol 3-phosphate; 1-(5'-Phosphoribosyl)-5-amino-4-imidazolecarboxamide; 5-(5-Phospho-D-ribosylaminoformimino)-1-(5-phosphoribosyl)-imidazole-4-carboxamide; N-(5'-Phospho-D-1'-ribulosylformimino)-5-amino-1-(5''-phospho-D-ribosyl)-4-imidazolecarboxamide; N-Methylhistamine; Imidazole-4-acetaldehyde; (1-Ribosylimidazole)-4-acetate; 4-Imidazolone-5-acetate; 4-(beta-Acetylaminoethyl)imidazole; Hydantoin-5-propionate; Imidazole lactate; Ergothioneine; Thiourocanic acid; 4-Oxoglutaramate; Hercynine; Methylimidazole acetaldehyde; Methylimidazoleacetic acid; N-Carbamyl-L-glutamate; Isoglutamine; Formylisoglutamine; Dihydrourocanate; S-(Hercyn-2-yl)-L-cysteine S-oxide; gamma-L-Glutamyl-S-(hercyn-2-yl)-L-cysteine S-oxide

[Modules complete in this genome]
  Histidine biosynthesis, PRPP => histidine (M00026)
  Histidine degradation, histidine => N-formiminoglutamate => glutamate (M00045)

[Related pathways]
  Pentose phosphate pathway; Purine metabolism; Alanine, aspartate and glutamate metabolism
